Lactobacillus plantarum WCFS1 (Tjmoutinho/Lactobacillus): Porphyrin and chlorophyll metabolism
Organism: Lactiplantibacillus plantarum WCFS1
17 reactions and 4 genes.
The model file names no subsystems; reactions are grouped by the subsystem or pathway that their identifiers have in BiGG, VMH, KEGG or MetaCyc, so a group may be only a fragment of its pathway.

- ATP + L-Glutamate + tRNA-Glu → PPi + AMP + H+ + L-Glutamyl-tRNA-Glu in the cytosol. L-Glutamate:tRNA(Glu) ligase (AMP-forming) (EC 6.1.1.17, 6.1.1.24), encoded by 220668_._9_._peg_._509.
- 2 H+ + Cobalt-precorrin 8 ⇌ Cobyrinate in the cytosol. precorrin-8X methylmutase (EC 5.4.1.2, 5.4.99.60), encoded by 220668_._9_._peg_._645.
- 3 H+ + Precorrin 8 ⇌ Hydrogenobyrinate in the cytosol. Precorrin 8X 11,12-methylmutase (EC 5.4.1.2, 5.4.99.61), encoded by 220668_._9_._peg_._645.
- Protoporphyrin + Fe2+ ⇌ Heme + 2 H+ in the cytosol. protoheme ferro-lyase (protoporphyrin-forming) (EC 4.99.1.1), encoded by 220668_._9_._peg_._1096.
- ATP + H+ + Cobinamide → Triphosphate + Adenosyl cobinamide in the cytosol. ATP:cobinamide Cobeta-adenosyltransferase (EC 2.5.1.17), no gene assigned.
- ATP + Adenosyl cobinamide ⇌ ADP + H+ + Adenosyl cobinamide phosphate in the cytosol. Adenosyl cobinamide kinase (EC 2.7.1.156), encoded by 220668_._9_._peg_._2966.
- GTP + Adenosyl cobinamide ⇌ GDP + H+ + Adenosyl cobinamide phosphate in the cytosol. rxn04413 (EC 2.7.1.156), encoded by 220668_._9_._peg_._2966.
- GTP + Adenosyl cobinamide phosphate → PPi + H+ + Adenosylcobinamide-GDP in the cytosol. Adenosyl cobinamide phosphate guanyltransferase (EC 2.7.7.62), no gene assigned.
- alpha-Ribazole + Adenosylcobinamide-GDP → H+ + GMP + Calomide in the cytosol. Adenosylcobalamin 5'-phosphate synthase (EC 2.7.8.26), no gene assigned.
- Nicotinate ribonucleotide + Dimethylbenzimidazole → H+ + Niacin + alpha-Ribazole 5'-phosphate in the cytosol. Nicotinate-nucleotide:dimethylbenzimidazole phospho-D-ribosyltransferase (EC 2.4.2.21), no gene assigned.
- H2O + alpha-Ribazole 5'-phosphate → Phosphate + alpha-Ribazole in the cytosol. alpha-ribazole 5-phosphate phosphatase (EC 3.1.3.73), no gene assigned.
- 6 H2O + 2 Protoporphyrin → 3 O2 + 2 ProtoporphyrinogenIX in the cytosol. Protoporphyrinogen-IX:oxygen oxidoreductase (EC 1.3.3.4), no gene assigned.
- 2 H2O + 2 CO2 + ProtoporphyrinogenIX → O2 + 2 H+ + CoproporphyrinogenIII in the cytosol. Coproporphyrinogen:oxygen oxidoreductase(decarboxylating) (EC 1.3.3.3), no gene assigned.
- 4 CO2 + CoproporphyrinogenIII → 4 H+ + UroporphyrinogenIII in the cytosol. Uroporphyrinogen-III carboxy-lyase (EC 4.1.1.37), no gene assigned.
- 2 S-Adenosyl-L-methionine + UroporphyrinogenIII → 2 S-Adenosyl-homocysteine + H+ + Precorrin 2 in the cytosol. S-Adenosyl-L-methionine:uroporphyrin-III C-methyltransferase (EC 2.1.1.107), no gene assigned.
- NAD + Precorrin 2 → NADH + 2 H+ + Sirohydrochlorin in the cytosol. S-Adenosyl-L-methionine:uroporphyrin-III C-methyltransferase (EC 1.3.1.76), no gene assigned.
- Sirohydrochlorin + Fe2+ → 2 H+ + Siroheme in the cytosol. S-Adenosyl-L-methionine:uroporphyrin-III C-methyltransferase (EC 4.99.1.4), no gene assigned.

Genes: 220668_._9_._peg_._509, 220668_._9_._peg_._2966, 220668_._9_._peg_._645, 220668_._9_._peg_._1096